One subsystem of Lactobacillus plantarum strain Lp998 (Tjmoutinho/Lactobacillus), a genome-scale metabolic model of Lactiplantibacillus plantarum: 22 reactions and 42 genes.
The model file names no subsystems; reactions are grouped by the subsystem or pathway that their identifiers have in BiGG, VMH, KEGG or MetaCyc, so a group may be only a fragment of its pathway.

- ATP + Oxaloacetate => ADP + CO2 + Phosphoenolpyruvate in the cytosol. ATP:oxaloacetate carboxy-lyase (transphosphorylating;phosphoenolpyruvate-forming) (EC 4.1.1.49), encoded by 1590_._484_._peg_._638.
- Oxaloacetate + ITP <=> CO2 + Phosphoenolpyruvate + IDP in the cytosol. ITP:oxaloacetate carboxy-lyase (adding ITP; phosphoenolpyruvate-forming) (EC 4.1.1.32), encoded by 1590_._484_._peg_._1864.
- ATP + Pyruvate <=> ADP + Phosphoenolpyruvate + H+ in the cytosol. ATP:pyruvate 2-O-phosphotransferase (EC 2.7.1.40), encoded by 1590_._484_._peg_._532.
- 2-Phospho-D-glycerate <=> H2O + Phosphoenolpyruvate in the cytosol. 2-phospho-D-glycerate hydro-lyase (phosphoenolpyruvate-forming) (EC 4.2.1.11), encoded by 1590_._484_._peg_._259 or 1590_._484_._peg_._510 or 1590_._484_._peg_._827.
- H2O + Salicin-6P => beta-D-Glucose 6-phosphate + Saligenin in the cytosol. Salicin 6-phosphate glucohydrolase (EC 3.2.1.86), encoded by (1590_._484_._peg_._1194 or 1590_._484_._peg_._1195 or 1590_._484_._peg_._1545 or 1590_._484_._peg_._1559 or 1590_._484_._peg_._1560 or 1590_._484_._peg_._2060 or 1590_._484_._peg_._2175 or 1590_._484_._peg_._3095 or 1590_._484_._peg_._599) or (1590_._484_._peg_._1194 or 1590_._484_._peg_._1195 or 1590_._484_._peg_._1545 or 1590_._484_._peg_._1559 or 1590_._484_._peg_._1560 or 1590_._484_._peg_._2060 or 1590_._484_._peg_._2175 or 1590_._484_._peg_._3095 or 1590_._484_._peg_._599).
- beta-D-Glucose 6-phosphate <=> D-fructose-6-phosphate in the cytosol. beta-D-Glucose 6-phosphate ketol-isomerase (EC 5.3.1.9), encoded by 1590_._484_._peg_._1412.
- ATP + beta-D-Glucose <=> ADP + H+ + beta-D-Glucose 6-phosphate in the cytosol. ATP:beta-D-glucose 6-phosphotransferase (EC 2.7.1.1, 2.7.1.2), encoded by 1590_._484_._peg_._1904.
- D-glucose-6-phosphate <=> beta-D-Glucose 6-phosphate in the cytosol. alpha-D-Glucose 6-phosphate ketol-isomerase (EC 5.1.3.15, 5.3.1.9), encoded by 1590_._484_._peg_._1412.
- NAD + Phosphate + Glyceraldehyde3-phosphate <=> NADH + H+ + 1,3-Bisphospho-D-glycerate in the cytosol. D-Glyceraldehyde-3-phosphate:NAD+ oxidoreductase(phosphorylating) (EC 1.2.1.12, 1.2.1.59), encoded by 1590_._484_._peg_._262.
- ATP + 3-Phosphoglycerate <=> ADP + 1,3-Bisphospho-D-glycerate in the cytosol. ATP:3-phospho-D-glycerate 1-phosphotransferase (EC 2.7.2.3), encoded by 1590_._484_._peg_._261.
- Oxaloacetate + GTP => CO2 + GDP + Phosphoenolpyruvate in the cytosol. GTP:oxaloacetate carboxy-lyase (adding GTP;phosphoenolpyruvate-forming) (EC 4.1.1.32), encoded by 1590_._484_._peg_._1864.
- NAD + L-Lactate <=> NADH + Pyruvate + H+ in the cytosol. (S)-Lactate:NAD+ oxidoreductase (EC 1.1.1.27), encoded by (1590_._484_._peg_._1017 or 1590_._484_._peg_._1619 or 1590_._484_._peg_._1985 or 1590_._484_._peg_._2355 or 1590_._484_._peg_._742) or (1590_._484_._peg_._1017 or 1590_._484_._peg_._1619 or 1590_._484_._peg_._1985 or 1590_._484_._peg_._2355 or 1590_._484_._peg_._742).
- Pyruvate + TPP + H+ => CO2 + 2-Hydroxyethyl-ThPP in the cytosol. pyruvate:thiamin diphosphate acetaldehydetransferase (decarboxylating) (EC 1.2.4.1, 2.2.1.6, 4.1.1.1), encoded by 1590_._484_._peg_._2953 or (1590_._484_._peg_._308 and 1590_._484_._peg_._309).
- Lipoamide + 2-Hydroxyethyl-ThPP <=> TPP + S-Acetyldihydrolipoamide in the cytosol. 2-(alpha-Hydroxyethyl)thiamine diphosphate:lipoamide (EC 1.2.4.1), encoded by 1590_._484_._peg_._308 and 1590_._484_._peg_._309.
- Acetyl-CoA + Dihydrolipoamide <=> CoA + S-Acetyldihydrolipoamide in the cytosol. acetyl-CoA:enzyme N6-(dihydrolipoyl)lysine S-acetyltransferase (EC 2.3.1.12), encoded by 1590_._484_._peg_._310.
- Glyceraldehyde3-phosphate <=> Glycerone-phosphate in the cytosol. D-glyceraldehyde-3-phosphate aldose-ketose-isomerase (EC 5.3.1.1), encoded by 1590_._484_._peg_._260.
- H2O + Arbutin-6P => Quinol + beta-D-Glucose 6-phosphate in the cytosol. Arbutin 6-phosphate glucohydrolase (EC 3.2.1.86), encoded by (1590_._484_._peg_._1194 or 1590_._484_._peg_._1195 or 1590_._484_._peg_._1545 or 1590_._484_._peg_._1559 or 1590_._484_._peg_._1560 or 1590_._484_._peg_._2060 or 1590_._484_._peg_._2175 or 1590_._484_._peg_._3095 or 1590_._484_._peg_._599) or (1590_._484_._peg_._1194 or 1590_._484_._peg_._1195 or 1590_._484_._peg_._1545 or 1590_._484_._peg_._1559 or 1590_._484_._peg_._1560 or 1590_._484_._peg_._2060 or 1590_._484_._peg_._2175 or 1590_._484_._peg_._3095 or 1590_._484_._peg_._599).
- 2-Phospho-D-glycerate <=> 3-Phosphoglycerate in the cytosol. 2-Phospho-D-glycerate 2,3-phosphomutase (EC 5.4.2.1, 5.4.2.11, 5.4.2.12), encoded by 1590_._484_._peg_._2207 or 1590_._484_._peg_._2541.
- NAD + Ethanol <=> NADH + H+ + Acetaldehyde in the cytosol. Ethanol:NAD+ oxidoreductase (EC 1.1.1.1, 1.1.1.71), encoded by (1590_._484_._peg_._1041 or 1590_._484_._peg_._1818 or 1590_._484_._peg_._3218 or 1590_._484_._peg_._703 or 1590_._484_._peg_._884) or (1590_._484_._peg_._1041 or 1590_._484_._peg_._1818 or 1590_._484_._peg_._3218 or 1590_._484_._peg_._703 or 1590_._484_._peg_._884).
- H2O + NAD + Acetaldehyde => NADH + Acetate + 2 H+ in the cytosol. Acetaldehyde:NAD+ oxidoreductase (EC 1.2.1.3, 1.2.1.5), encoded by 1590_._484_._peg_._947.
- Glucose-1-phosphate <=> D-glucose-6-phosphate in the cytosol. alpha-D-Glucose 1-phosphate 1,6-phosphomutase (EC 5.4.2.2, 5.4.2.5), encoded by 1590_._484_._peg_._283 or (1590_._484_._peg_._934 or 1590_._484_._peg_._961).
- D-Glucose <=> beta-D-Glucose in the cytosol. D-glucose 1-epimerase (EC 5.1.3.3), encoded by 1590_._484_._peg_._1522 or 1590_._484_._peg_._228.

Genes: 1590_._484_._peg_._638, 1590_._484_._peg_._308, 1590_._484_._peg_._309, 1590_._484_._peg_._1864, 1590_._484_._peg_._532, 1590_._484_._peg_._1194, 1590_._484_._peg_._1195, 1590_._484_._peg_._1545, 1590_._484_._peg_._1559, 1590_._484_._peg_._1560, 1590_._484_._peg_._2060, 1590_._484_._peg_._2175, 1590_._484_._peg_._3095, 1590_._484_._peg_._599, 1590_._484_._peg_._262, 1590_._484_._peg_._947, 1590_._484_._peg_._1412, 1590_._484_._peg_._1017, 1590_._484_._peg_._1619, 1590_._484_._peg_._1985, 1590_._484_._peg_._2355, 1590_._484_._peg_._742, 1590_._484_._peg_._260, 1590_._484_._peg_._310, 1590_._484_._peg_._1904, 1590_._484_._peg_._261, 1590_._484_._peg_._2207, 1590_._484_._peg_._2541, 1590_._484_._peg_._1041, 1590_._484_._peg_._1818, 1590_._484_._peg_._3218, 1590_._484_._peg_._703, 1590_._484_._peg_._884, 1590_._484_._peg_._2953, 1590_._484_._peg_._259, 1590_._484_._peg_._510, 1590_._484_._peg_._827, 1590_._484_._peg_._283, 1590_._484_._peg_._934, 1590_._484_._peg_._961, 1590_._484_._peg_._1522, 1590_._484_._peg_._228

Subsystem: Glycolysis / Gluconeogenesis